Arginine and proline metabolism in Homo sapiens
Subsystem of blankName (bsc-life/mteapy), a genome-scale metabolic model of Homo sapiens. It holds 100 reactions and 58 genes.

- citrulline + H+ + Pi <=> carbamoyl-phosphate + ornithine in the mitochondria. Carbamoyl-phosphate:L-ornithine carbamoyltransferase (EC 2.1.3.3), encoded by OTC. PMID 12788037, 893420. Rhea 19516, 19513; KEGG R01398; MetaNetX MNXR102137.
- AKG + ornithine <=> glutamate + L-glutamate 5-semialdehyde in the mitochondria. L-Ornithine:2-oxo-acid aminotransferase (EC 2.6.1.13), encoded by OAT. PMID 11465067, 3816496, 6819292. Rhea 25160; KEGG R00667; MetaNetX MNXR102220.
- glutamate + 2 H+ + NADH <=> H2O + L-glutamate 5-semialdehyde + NAD+ in the mitochondria. L-glutamate gamma-semialdehyde:NAD+ oxidoreductase (EC 1.5.1.12), encoded by ALDH4A1. PMID 1286669, 2211729. Rhea 30238, 30235; KEGG R00245; MetaNetX MNXR103352.
- 1-pyrroline-5-carboxylate + H+ + H2O <=> L-glutamate 5-semialdehyde in the mitochondria. MAR03820 (EC 1.5.1.12), encoded by ALDH4A1. PMID 1286669, 2211729, 8621661. Rhea 28234; KEGG R03314; MetaNetX MNXR99897.
- ATP + glutamate => ADP + glutamyl-5-phosphate in the mitochondria. ATP:L-glutamate 5-phosphotransferase (EC 2.7.2.11), encoded by ALDH18A1. PMID 10736367, 8761662. Rhea 14877; KEGG R00239; MetaNetX MNXR100277.
- glutamyl-5-phosphate + H+ + NADPH => L-glutamate 5-semialdehyde + NADP+ + Pi in the mitochondria. L-glutamate-5-semialdehyde:NADP+ 5-oxidoreductase (phosphorylating) (EC 1.2.1.41), encoded by ALDH18A1. PMID 10736367, 8761662. Rhea 19541; KEGG R03313; MetaNetX MNXR99896.
- acetyl-CoA + glutamate => CoA + H+ + N-acetyl-L-glutamate in the mitochondria. acetyl-CoA:L-glutamate N-acetyltransferase, encoded by NAGS. Rhea 24293, 24292; KEGG R00259; MetaNetX MNXR95259.
- arginine + H2O => ornithine + urea in the cytosol. L-Arginine amidinohydrolase (EC 3.5.3.1), encoded by ARG1. PMID 12055339, 3583682, 743206, 9144563. Rhea 20570, 20569; KEGG R00551; MetaNetX MNXR95945.
- H+ + ornithine => CO2 + putrescine in the cytosol. L-ornithine carboxy-lyase (putrescine-forming) (EC 4.1.1.17), encoded by ODC1. PMID 10623504, 15670771, 6853503, 8608396. Rhea 22965, 22964; KEGG R00670; MetaNetX MNXR102209.
- putrescine + S-adenosylmethioninamine => 5-methylthioadenosine + H+ + spermidine in the cytosol. S-adenosylmethioninamine:putrescine 3-aminopropyltransferase (EC 2.5.1.16), encoded by SRM. PMID 2730590, 3109311. Rhea 12722, 12721; KEGG R01920; MetaNetX MNXR95860.
- 5-methylthioadenosine + Pi => adenine + methylthioribose-1p in the cytosol. S-methyl-5'-thioadenosine:phosphate S-methyl-5-thio-alpha-D-ribosyl-transferase (EC 2.4.2.28), encoded by MTAP. PMID 1903946, 415762, 5378381, 7732755. Rhea 11853, 11852; KEGG R01402; MetaNetX MNXR101745.
- S-adenosylmethioninamine + spermidine => 5-methylthioadenosine + H+ + spermine in the cytosol. S-adenosylmethioninamine:spermidine 3-aminopropyltransferase (EC 2.5.1.16, 2.5.1.22), encoded by SMS or SRM. PMID 2730590, 3109311. Rhea 19973; KEGG R02869; MetaNetX MNXR96042.
- CoA + H+ + N1-acetylspermine <=> acetyl-CoA + spermine in the cytosol. MAR06929 (EC 2.3.1.57), encoded by SAT1 or SAT2. PMID 10978316. MetaNetX MNXR97455.
- CoA + H+ + N1-acetylspermidine <=> acetyl-CoA + spermidine in the cytosol. MAR06938 (EC 2.3.1.57), encoded by SAT1 or SAT2. PMID 10978316. MetaNetX MNXR104491.
- CoA + H+ + N8-acetylspermidine <=> acetyl-CoA + spermidine in the cytosol. MAR06940, no gene assigned. MetaNetX MNXR104492.
- CoA + H+ + N1,N12-diacetylspermine <=> acetyl-CoA + N1-acetylspermine in the cytosol. MAR06956, no gene assigned. MetaNetX MNXR103503.
- CoA + H+ + N1,N8-diacetylspermidine <=> acetyl-CoA + N1-acetylspermidine in the cytosol. MAR06960, no gene assigned. MetaNetX MNXR103502.
- acetyl-CoA + putrescine => CoA + H+ + N-acetylputrescine in the cytosol. acetyl-CoA:putrescine N-acetyltransferase (EC 2.3.1.57), encoded by SAT1 or SAT2. Rhea 25182, 25181; KEGG R01154; MetaNetX MNXR103335.
- H2O + N-acetylputrescine + O2 => H+ + H2O2 + N4-acetylaminobutanal + NH3 in the cytosol. N-Acetylputrescine:oxygen oxidoreductase(deaminating)(flavin-containing) (EC 1.4.3.4), encoded by AOC1 or MAOB or AOC3 or AOC2 or MAOA. Rhea 70283; KEGG R04025; MetaNetX MNXR95900.
- H2O + N4-acetylaminobutanal + NAD+ => 4-acetamidobutanoate + 2 H+ + NADH in the cytosol. N4-Acetylaminobutanal:NAD+ oxidoreductase (EC 1.2.1.3), encoded by ALDH3A2 or ALDH2 or ALDH1B1 or ALDH9A1 or ALDH7A1. Rhea 31231; KEGG R05050; MetaNetX MNXR101805.
- H2O + N1-acetylspermidine + O2 => acetamidopropanal + H2O2 + putrescine in the cytosol. N1-acetylspermidine:oxygen oxidoreductase (3-acetamidopropanal-forming) (EC 1.5.3.13, 1.5.3.16), encoded by SMOX or PAOX. PMID 11454677, 9359869, 11454677, 9359869, 9359869, 11454677, 11454677, 9359869, 9359869, 11454677, 11454677, 9359869, 11454677, 9359869, 11454677, 9359869, 9359869, 11454677, 11454677, 9359869. Rhea 25812; KEGG R09074; MetaNetX MNXR103519.
- H2O + O2 + putrescine => 4-aminobutanal + H+ + H2O2 + NH3 in the cytosol. Putrescine:oxygen oxidoreductase (deaminating) (EC 1.4.3.22), encoded by AOC1 or AOC2. Rhea 18273; KEGG R01151; MetaNetX MNXR103334.
- H2O + N1-acetylspermine + O2 => acetamidopropanal + H2O2 + spermidine in the cytosol. N1-acetylspermine:oxygen oxidoreductase (3-acetamidopropanal-forming) (EC 1.5.3.13, 1.5.3.16), encoded by SMOX or PAOX. PMID 11454677, 9359869, 9359869, 11454677, 11454677, 9359869, 11454677, 9359869, 11454677, 9359869, 11454677, 9359869, 9359869, 11454677, 11454677, 9359869, 9359869, 11454677, 11454677, 9359869. Rhea 16133; KEGG R03899; MetaNetX MNXR103521.
- H2O + O2 + spermidine => H+ + H2O2 + NH3 + spermidine monoaldehyde 1 in the cytosol. MAR06941 (EC 1.4.3.6, 1.4.3.21, 1.4.3.22), encoded by AOC1 or AOC3 or AOC2. PMID 10047787, 7040832. MetaNetX MNXR103473.
- H2O + O2 + spermidine monoaldehyde 1 => H+ + H2O2 + NH3 + spermidine dialdehyde in the cytosol. MAR06947 (EC 1.4.3.6, 1.4.3.21, 1.4.3.22), encoded by AOC1 or AOC3 or AOC2. PMID 7040832, 10047787. MetaNetX MNXR103885.
- H2O + NAD+ + spermidine monoaldehyde 1 => 2 H+ + NADH + putreanine in the cytosol. MAR06953 (EC 1.2.1.-), encoded by FAR2 or ALDH8A1 or FAR1. PMID 7040832, 10047787. MetaNetX MNXR103653.
- H2O + O2 + spermidine => H+ + H2O2 + NH3 + spermidine monoaldehyde 2 in the cytosol. MAR06944 (EC 1.4.3.6, 1.4.3.21, 1.4.3.22), encoded by AOC1 or AOC3 or AOC2. PMID 7040832, 10047787. MetaNetX MNXR103468.
- H2O + O2 + spermidine monoaldehyde 2 => H+ + H2O2 + NH3 + spermidine dialdehyde in the cytosol. MAR06950 (EC 1.4.3.6, 1.4.3.21, 1.4.3.22), encoded by AOC1 or AOC3 or AOC2. PMID 10047787, 7040832. MetaNetX MNXR103469.
- H2O + NAD+ + spermidine monoaldehyde 2 => 2 H+ + isoputreanine + NADH in the cytosol. MAR06954 (EC 1.2.1.-), encoded by FAR2 or ALDH8A1 or FAR1. PMID 7040832, 10047787. MetaNetX MNXR103654.
- dehydrospermidine + H+ + NADH <=> NAD+ + spermidine in the cytosol. spermidine:NAD+ oxidoreductase (EC 2.5.1.46), encoded by DHPS. PMID 9188485, 9188485, 9188485, 9188485. Rhea 19908, 19905; KEGG R07477; MetaNetX MNXR103562.
- 1,3-diaminopropane + deoxyhypusine <=> lysine + spermidine in the cytosol. MAR06967 (EC 2.5.1.46), encoded by DHPS. PMID 9188485, 9188485, 9188485, 9188485. MetaNetX MNXR103564.
- H2O + O2 + spermine => H+ + H2O2 + NH3 + spermine monoaldehyde in the cytosol. MAR06931 (EC 1.4.3.6, 1.4.3.21, 1.4.3.22), encoded by AOC1 or AOC3 or AOC2. PMID 7040832, 10047787. MetaNetX MNXR103467.
- H2O + O2 + spermine monoaldehyde => H+ + H2O2 + NH3 + spermine dialdehyde in the cytosol. MAR06934 (EC 1.4.3.6, 1.4.3.21, 1.4.3.22), encoded by AOC1 or AOC3 or AOC2. PMID 10047787, 7040832. MetaNetX MNXR103472.
- 2 H+ + NADH + spermic acid 1 <=> H2O + NAD+ + spermine monoaldehyde in the cytosol. MAR06973 (EC 1.2.1.-), encoded by FAR2 or ALDH8A1 or FAR1. PMID 10047787, 7040832. MetaNetX MNXR103655.
- H2O + N-acetylornithine <=> acetate + ornithine in the cytosol. N2-Acetyl-L-ornithine amidohydrolase (EC 3.5.1.14), encoded by ACY1. Rhea 15941; KEGG R00669; MetaNetX MNXR95377.
- arginine + H2O => citrulline + H+ + NH3 in the cytosol. L-Arginine iminohydrolase (EC 3.5.3.6), no gene assigned. Rhea 19597; KEGG R00552.
- CO2 + H2O <=> H+ + HCO3- in the mitochondria. carbonate hydro-lyase (carbon-dioxide-forming) (EC 4.2.1.1), encoded by CA5B or CA5A. Rhea 10750, 10748; KEGG R10092; MetaNetX MNXR100482.
- H+ + SAM => CO2 + S-adenosylmethioninamine in the cytosol. S-adenosyl-L-methionine carboxy-lyase [S-adenosyl 3-(methylsulfanyl)propylamine-forming] (EC 4.1.1.50), encoded by AMD1. PMID 1764068. Rhea 15982, 15981; KEGG R00178; MetaNetX MNXR95455.
- arginine + H+ + NADPH + O2 <=> H2O + N-(omega)-hydroxyarginine + NADP+ in the cytosol. L-arginine,NADPH:oxygen oxidoreductase (N-(omega)-hydroxyarginine-forming) (EC 1.14.13.39), encoded by NOS2 or NOS1 or NOS3. PMID 11125020, 7515853. Rhea 24660; KEGG R00558; MetaNetX MNXR102006, MNXR106582.
- 2 N-(omega)-hydroxyarginine + NADPH + 2 O2 => 2 citrulline + H+ + 2 H2O + NADP+ + 2 NO in the cytosol. N-(omega)-Hydroxyarginine,NADPH:oxygen oxidoreductase (nitric-oxide-forming) (EC 1.14.13.39), encoded by NOS2 or NOS1 or NOS3. Rhea 24664; KEGG R00111; MetaNetX MNXR102007, MNXR106395.
- arginine + H+ => agmatine + CO2 in the mitochondria. L-arginine carboxy-lyase (agmatine-forming) (EC 4.1.1.19), encoded by AZIN2. PMID 10800966, 14738999. Rhea 17641; KEGG R00566; MetaNetX MNXR95940.
- agmatine + H2O => putrescine + urea in the mitochondria. Agmatine amidinohydrolase (EC 3.5.3.11), encoded by AGMAT. PMID 11804860, 14648699. Rhea 13930, 13929; KEGG R01157; MetaNetX MNXR95554.
- H+ + ornithine => CO2 + putrescine in the extracellular. L-ornithine carboxy-lyase (putrescine-forming) (EC 4.1.1.17), encoded by ODC1. PMID 10623504, 15670771, 6853503, 8608396. Rhea 22965, 22964; KEGG R00670; MetaNetX MNXR102209.
- H2O + O2 + putrescine => 4-aminobutanal + H+ + H2O2 + NH3 in the extracellular. Putrescine:oxygen oxidoreductase (deaminating) (EC 1.4.3.10, 1.4.3.6), encoded by AOC1 or AOC3 or AOC2. PMID 12072962, 15795708, 17006978, 6403048. Rhea 18273; KEGG R01151; MetaNetX MNXR103334.
- creatine + H+ + SAH <=> guanidinoacetate + SAM in the cytosol. S-Adenosyl-L-methionine:guanidinoacetate N-methyltransferase (EC 2.1.1.2), encoded by GAMT. PMID 11165387, 12969151, 13192118, 15465786, 8547310. Rhea 10656; KEGG R01883; MetaNetX MNXR107215, MNXR99917.
- H2O + O2 + spermine => H+ + H2O2 + NH3 + spermine monoaldehyde in the extracellular. MAR06932 (EC 1.4.3.6, 1.4.3.21, 1.4.3.22), encoded by AOC1 or AOC3 or AOC2. PMID 7040832, 10047787. MetaNetX MNXR103467.
- H2O + O2 + spermine monoaldehyde => H+ + H2O2 + NH3 + spermine dialdehyde in the extracellular. MAR06935 (EC 1.4.3.6, 1.4.3.21, 1.4.3.22), encoded by AOC1 or AOC3 or AOC2. PMID 10047787, 7040832. MetaNetX MNXR103472.
- H2O + O2 + spermidine => H+ + H2O2 + NH3 + spermidine monoaldehyde 1 in the extracellular. MAR06942 (EC 1.4.3.6, 1.4.3.21, 1.4.3.22), encoded by AOC1 or AOC3 or AOC2. PMID 10047787, 7040832. MetaNetX MNXR103473.
- H2O + O2 + spermidine monoaldehyde 1 => H+ + H2O2 + NH3 + spermidine dialdehyde in the extracellular. MAR06948 (EC 1.4.3.6, 1.4.3.21, 1.4.3.22), encoded by AOC1 or AOC3 or AOC2. PMID 7040832, 10047787. MetaNetX MNXR103885.
- H2O + O2 + spermidine => H+ + H2O2 + NH3 + spermidine monoaldehyde 2 in the extracellular. MAR06945 (EC 1.4.3.6, 1.4.3.21, 1.4.3.22), encoded by AOC1 or AOC3 or AOC2. PMID 7040832, 10047787. MetaNetX MNXR103468.
- H2O + O2 + spermidine monoaldehyde 2 => H+ + H2O2 + NH3 + spermidine dialdehyde in the extracellular. MAR06951 (EC 1.4.3.6, 1.4.3.21, 1.4.3.22), encoded by AOC1 or AOC3 or AOC2. PMID 10047787, 7040832. MetaNetX MNXR103469.
- 1-pyrroline + H2O <=> 4-aminobutanal in the mitochondria. MAR06955 (EC 2.6.1.82), no gene assigned. PMID 7040832, 10047787. Rhea 22591, 22588; KEGG R07408; MetaNetX MNXR103470.
- 4-aminobutanal + H2O + NADP+ => 4-aminobutyrate + 2 H+ + NADPH in the mitochondria. 4-Aminobutyraldehyde:NAD+ oxidoreductase (EC 1.2.1.3), encoded by ALDH3A2 or ALDH2 or ALDH1B1 or ALDH9A1 or ALDH7A1. PMID 10467734, 11790142, 4817964, 8155713, 8645224, 8786138. Rhea 30803; KEGG R01986; MetaNetX MNXR94991.
- CoA + H+ + N1,N12-diacetylspermine <=> acetyl-CoA + N1-acetylspermine in the peroxisome. MAR06957, no gene assigned.
- CoA + H+ + N1-acetylspermine <=> acetyl-CoA + spermine in the peroxisome. MAR06930 (EC 2.3.1.57), encoded by SAT1 or SAT2. PMID 10978316. MetaNetX MNXR97455.
- CoA + H+ + N1-acetylspermidine <=> acetyl-CoA + spermidine in the peroxisome. MAR06939 (EC 2.3.1.57), encoded by SAT1 or SAT2. PMID 10978316.
- H2O + O2 + spermidine => H+ + H2O2 + NH3 + spermidine monoaldehyde 1 in the peroxisome. MAR06943 (EC 1.4.3.6, 1.4.3.21, 1.4.3.22), encoded by AOC1 or AOC3 or AOC2. PMID 10047787, 7040832. MetaNetX MNXR103473.
- H2O + O2 + spermidine monoaldehyde 1 => H+ + H2O2 + NH3 + spermidine dialdehyde in the peroxisome. MAR06949 (EC 1.4.3.6, 1.4.3.21, 1.4.3.22), encoded by AOC1 or AOC3 or AOC2. PMID 7040832, 10047787. MetaNetX MNXR103885.
- H2O + O2 + spermidine => H+ + H2O2 + NH3 + spermidine monoaldehyde 2 in the peroxisome. MAR06946 (EC 1.4.3.6, 1.4.3.21, 1.4.3.22), encoded by AOC1 or AOC3 or AOC2. PMID 7040832, 10047787. MetaNetX MNXR103468.
- H2O + O2 + spermidine monoaldehyde 2 => H+ + H2O2 + NH3 + spermidine dialdehyde in the peroxisome. MAR06952 (EC 1.4.3.6, 1.4.3.21, 1.4.3.22), encoded by AOC1 or AOC3 or AOC2. PMID 10047787, 7040832. MetaNetX MNXR103469.
- H2O + O2 + spermine => H+ + H2O2 + NH3 + spermine monoaldehyde in the peroxisome. MAR06933 (EC 1.4.3.6, 1.4.3.21, 1.4.3.22), encoded by AOC1 or AOC3 or AOC2. PMID 7040832, 10047787. MetaNetX MNXR103467.
- H2O + O2 + spermine monoaldehyde => H+ + H2O2 + NH3 + spermine dialdehyde in the peroxisome. MAR06936 (EC 1.4.3.6, 1.4.3.21, 1.4.3.22), encoded by AOC1 or AOC3 or AOC2. PMID 10047787, 7040832. MetaNetX MNXR103472.
- H2O + N1-acetylspermine + O2 => acetamidopropanal + H2O2 + spermidine in the peroxisome. N1-acetylspermine:oxygen oxidoreductase (3-acetamidopropanal-forming) (EC 1.5.3.13, 1.5.3.16), encoded by SMOX or PAOX. PMID 11454677, 9359869, 9359869, 11454677, 11454677, 9359869, 11454677, 9359869, 11454677, 9359869, 11454677, 9359869, 9359869, 11454677, 11454677, 9359869, 9359869, 11454677, 11454677, 9359869. Rhea 16133; KEGG R03899; MetaNetX MNXR103521.
- H2O + N1,N12-diacetylspermine + O2 => acetamidopropanal + H2O2 + N1-acetylspermidine in the cytosol. MAR06963 (EC 1.5.3.13, 1.5.3.16), encoded by SMOX or PAOX. PMID 11454677, 9359869, 9359869, 9359869, 11454677, 9359869, 11454677, 11454677, 9359869, 9359869, 11454677, 9359869, 11454677, 11454677, 9359869, 11454677, 9359869, 11454677, 9359869, 11454677. MetaNetX MNXR103520.
- H2O + N1,N12-diacetylspermine + O2 => acetamidopropanal + H2O2 + N1-acetylspermidine in the peroxisome. MAR06964 (EC 1.5.3.13, 1.5.3.16), encoded by SMOX or PAOX. PMID 11454677, 9359869, 9359869, 9359869, 11454677, 9359869, 11454677, 11454677, 9359869, 9359869, 11454677, 9359869, 11454677, 11454677, 9359869, 11454677, 9359869, 11454677, 9359869, 11454677. MetaNetX MNXR103520.
- H2O + N1-acetylspermidine + O2 => acetamidopropanal + H2O2 + putrescine in the peroxisome. N1-acetylspermidine:oxygen oxidoreductase (3-acetamidopropanal-forming) (EC 1.5.3.13, 1.5.3.16), encoded by SMOX or PAOX. PMID 11454677, 9359869, 11454677, 9359869, 9359869, 11454677, 11454677, 9359869, 9359869, 11454677, 11454677, 9359869, 11454677, 9359869, 11454677, 9359869, 9359869, 11454677, 11454677, 9359869. Rhea 25812; KEGG R09074; MetaNetX MNXR103519.
- 1,3-diaminopropane + 1-pyrroline <=> dehydrospermidine in the cytosol. MAR06966 (EC 2.5.1.46), encoded by DHPS. PMID 9188485, 9188485, 9188485, 9188485. MetaNetX MNXR103563.
- arginine + H2O => ornithine + urea in the mitochondria. L-Arginine amidinohydrolase (EC 3.5.3.1), encoded by ARG2. Rhea 20570, 20569; KEGG R00551; MetaNetX MNXR95945.
- ADP + creatine-phosphate + H+ <=> ATP + creatine in the mitochondria. MAR08427 (EC 2.7.3.2), encoded by CKM or CKMT2 or CKB or CKMT1A or CKMT1B. MetaNetX MNXR96757.
- creatine-phosphate => creatinine + Pi in the cytosol. MAR08431, no gene assigned. MetaNetX MNXR96917.
- FAD + sarcosine + THF => 5,10-methylene-THF + FADH2 + glycine in the mitochondria. MAR08432 (EC 1.5.8.3), encoded by SARDH. MetaNetX MNXR104274.
- D-proline + O2 => 1-pyrroline-2-carboxylate + H+ + H2O2 in the cytosol. D-Proline:oxygen oxidoreductase (EC 1.4.3.3), encoded by DAO. KEGG R02894; MetaNetX MNXR97783.
- 2,3-diketo-5-methylthiopentyl-1-phosphate + H2O + O2 => 4-methylthio-2-oxobutanoic acid + formate + 2 H+ + Pi in the cytosol. 2, 3-Diketo-5-Methylthio-1-Phosphopentane Degradation Reaction, no gene assigned. PMID 2543672. MetaNetX MNXR97497.
- 4-methylthio-2-oxobutanoic acid + glutamine + 2 H+ => glutamate + methionine in the cytosol. MAR08607, no gene assigned. MetaNetX MNXR105128.
- O2 + D-proline => H+ + H2O2 + 1-pyrroline-2-carboxylate in the peroxisome. D-Proline Oxidase, Perixosomal (EC 1.4.3.3), encoded by DAO. PMID 16141519. MetaNetX MNXR97780.
- H2O + NAD+ + N4-acetylaminobutanal => 2 H+ + NADH + 4-acetamidobutanoate in the mitochondria. N4-Acetylaminobutanal:NAD+ Oxidoreductase, Mitochondrial (EC 1.5.1.12), encoded by ALDH2 or ALDH1B1 or ALDH4A1. MetaNetX MNXR101805.
- O2 + AKG + proline => CO2 + succinate + trans-4-hydroxy-L-proline in the endoplasmic reticulum. L-Proline, 2-Oxoglutarate:Oxygen Oxidoreductase (4-Hydroxylating), Endoplasmatic Reticulum (EC 1.14.11.2), encoded by (P4HA1 and P4HB) or (P4HA2 and P4HB). PMID 12714038, 2543975, 3034602. MetaNetX MNXR103186.
- arginine + 2 NADPH + 2 O2 => citrulline + 2 H2O + 2 NADP+ + NO in the cytosol. L-Arginine, NADPH:Oxygen Oxidoreductase (Nitric-Oxide-Forming) (EC 1.14.13.39), encoded by NOS2 or NOS1 or NOS3. PMID 11125020, 7515853.
- AKG + L-erythro-4-hydroxyglutamate => glutamate + 4-hydroxy-2-oxoglutarate in the cytosol. L-Erythro-4-Hydroxyglutamate:2-Oxoglutarate Aminotransferase (EC 2.6.1.1), encoded by GOT1. PMID 13948827. MetaNetX MNXR97908.
- 1-pyrroline-5-carboxylate + H+ + H2O <=> L-glutamate 5-semialdehyde in the cytosol. MAR03819 (EC 1.5.1.12), encoded by ALDH4A1. Rhea 28234; KEGG R03314; MetaNetX MNXR99897.
- 1-pyrroline-5-carboxylate + 2 H+ + NADPH => NADP+ + proline in the cytosol. L-Proline:NADP+ 5-oxidoreductase (EC 1.5.1.2), encoded by PYCR3 or PYCR2. PMID 12514185, 2722838, 3768405, 6250440. Rhea 14109; KEGG R01251; MetaNetX MNXR102302.
- AKG + O2 + proline => CO2 + succinate + trans-4-hydroxy-L-proline in the cytosol. L-Proline,2-oxoglutarate:oxygen oxidoreductase (4-hydroxylating) (EC 1.14.11.2), encoded by P4HA2 or P4HA1 or P4HA3. Rhea 51508; KEGG R01252; MetaNetX MNXR103186.
- NAD+ + trans-4-hydroxy-L-proline => 2 H+ + L-1-pyrroline-3-hydroxy-5-carboxylate + NADH in the cytosol. trans-4-Hydroxy-L-proline:NAD+ 5-oxidoreductase (EC 1.5.1.2), encoded by PYCR3 or PYCR2 or PYCR1. PMID 12514185, 3768405, 6250440, 675382. KEGG R03291; MetaNetX MNXR100698.
- NADP+ + trans-4-hydroxy-L-proline => 2 H+ + L-1-pyrroline-3-hydroxy-5-carboxylate + NADPH in the cytosol. trans-4-Hydroxy-L-proline:NADP+ 5-oxidoreductase (EC 1.5.1.2), encoded by PYCR3 or PYCR2 or PYCR1. PMID 12514185, 3768405, 6250440, 675382. KEGG R03293; MetaNetX MNXR100699.
- FAD + proline => 1-pyrroline-5-carboxylate + FADH2 + H+ in the cytosol. L-proline:(acceptor) oxidoreductase (EC 1.5.99.8), encoded by PRODH2. KEGG R10507; MetaNetX MNXR103187.
- 1-pyrroline-5-carboxylate + 2 H+ + NADH => NAD+ + proline in the cytosol. L-Proline:NAD+ 5-oxidoreductase (EC 1.5.1.2), encoded by PYCR3 or PYCR2. PMID 12376638, 12514185, 16730026, 3768405, 6250440, 9003320. Rhea 14105; KEGG R01248; MetaNetX MNXR102303.
- 1-pyrroline-5-carboxylate + 2 H+ + NADH => NAD+ + proline in the mitochondria. L-Proline:NAD+ 5-oxidoreductase (EC 1.5.1.2), encoded by PYCR2 or PYCR1. Rhea 14105; KEGG R01248; MetaNetX MNXR102303.
- 1-pyrroline-5-carboxylate + H+ + ubiquinol <=> proline + ubiquinone in the mitochondria. MAR03838 (EC 1.5.99.8), encoded by PRODH or PRODH2. PMID 18506409.
- AKG + O2 + proline => CO2 + succinate + trans-4-hydroxy-L-proline in the mitochondria. L-Proline,2-oxoglutarate:oxygen oxidoreductase (4-hydroxylating) (EC 1.14.11.2), encoded by P4HA2 or P4HA1 or P4HA3. Rhea 51508; KEGG R01252; MetaNetX MNXR103186.
- NAD+ + trans-4-hydroxy-L-proline => 2 H+ + L-1-pyrroline-3-hydroxy-5-carboxylate + NADH in the mitochondria. trans-4-Hydroxy-L-proline:NAD+ 5-oxidoreductase (EC 1.5.1.2), encoded by PYCR3 or PYCR2 or PYCR1. PMID 12514185, 3768405, 6250440, 675382. KEGG R03291; MetaNetX MNXR100698.
- 2 H2O + L-1-pyrroline-3-hydroxy-5-carboxylate + NAD+ => H+ + L-erythro-4-hydroxyglutamate + NADH in the mitochondria. L-1-pyrroline-3-hydroxy-5-carboxylate:NAD+ oxidoreductase (EC 1.5.1.12), encoded by ALDH4A1. PMID 1286669, 15535970, 2211729. Rhea 31155; KEGG R04444; MetaNetX MNXR102616.
- AKG + L-erythro-4-hydroxyglutamate => 4-hydroxy-2-oxoglutarate + glutamate in the mitochondria. L-erythro-4-hydroxyglutamate:2-oxoglutarate aminotransferase (EC 2.6.1.1, 2.6.1.23), encoded by GOT1 or GOT2. Rhea 31235; KEGG R05052; MetaNetX MNXR109292.
- 4-hydroxy-2-oxoglutarate => glyoxalate + pyruvate in the mitochondria. 4-hydroxy-2-oxoglutarate glyoxylate-lyase (pyruvate-forming) (EC 4.1.3.16), encoded by HOGA1. Rhea 18169; KEGG R00470; MetaNetX MNXR97219.
- 2 H+ + L-erythro-4-hydroxyglutamate + NADH <=> H2O + L-4-hydroxyglutamate semialdehyde + NAD+ in the mitochondria. L-erythro-4-Hydroxyglutamate:NAD+ oxidoreductase (EC 1.5.1.12), encoded by ALDH4A1. Rhea 31243; KEGG R05051; MetaNetX MNXR95015.
- H+ + H2O + L-1-pyrroline-3-hydroxy-5-carboxylate <=> L-4-hydroxyglutamate semialdehyde in the mitochondria. MAR08096 (EC 1.5.1.12), encoded by ALDH4A1. KEGG R04443; MetaNetX MNXR102617.
- L-erythro-4-hydroxyglutamate + OAA => 4-hydroxy-2-oxoglutarate + aspartate in the mitochondria. D-aspartate:2-oxoglutarate aminotransferase (EC 2.6.1.21), encoded by GOT2. KEGG R05053; MetaNetX MNXR109293, MNXR97910.
- 2 H2O + L-1-pyrroline-3-hydroxy-5-carboxylate + NADP+ => H+ + L-erythro-4-hydroxyglutamate + NADPH in the mitochondria. L-1-pyrroline-3-hydroxy-5-carboxylate:NADP+ oxidoreductase (EC 1.5.1.12), encoded by ALDH4A1. PMID 1286669, 2211729. Rhea 24943; KEGG R04445; MetaNetX MNXR105368.
- NADP+ + trans-4-hydroxy-L-proline => 2 H+ + L-1-pyrroline-3-hydroxy-5-carboxylate + NADPH in the mitochondria. trans-4-Hydroxy-L-proline:NADP+ 5-oxidoreductase (EC 1.5.1.2), encoded by PYCR3 or PYCR2 or PYCR1. PMID 12514185, 3768405, 6250440, 675382. KEGG R03293; MetaNetX MNXR100699.
- FAD + proline => 1-pyrroline-5-carboxylate + FADH2 + H+ in the mitochondria. L-proline:(acceptor) oxidoreductase (EC 1.5.99.8), encoded by PRODH or PRODH2. KEGG R10507; MetaNetX MNXR103187.
- 1-pyrroline-5-carboxylate + 2 H+ + NADPH => NADP+ + proline in the mitochondria. L-Proline:NADP+ 5-oxidoreductase (EC 1.5.1.2), encoded by PYCR2 or PYCR1. Rhea 14109; KEGG R01251; MetaNetX MNXR102302.